Glycolysis/gluconeogenesis in Pseudomonas stutzeri TS44
Subsystem of AGORA2 Pseudomonas stutzeri TS44, a genome-scale metabolic model of Pseudomonas stutzeri TS44, version 2.01. It holds 27 reactions and 32 genes.
Reactions are grouped by the subsystem they have in other AGORA2 strains.

- Ethanol + Nicotinamide adenine dinucleotide <-> Acetaldehyde + proton + Nicotinamide adenine dinucleotide - reduced in the cytoplasm. alcohol dehydrogenase (ethanol) (EC 1.1.1.1, 1.1.1.71), encoded by YO5_RS01405 or YO5_RS10100 or YO5_RS18140 or YO5_RS00570.
- Acetaldehyde + Water + Nicotinamide adenine dinucleotide -> Acetate + 2 proton + Nicotinamide adenine dinucleotide - reduced in the cytoplasm. Aldehyde Dehydrogenase (Acetaldehyde, NAD) (EC 1.2.1.3, 1.2.1.5), encoded by YO5_RS19380 or YO5_RS16295 or YO5_RS01260 or YO5_RS17145.
- Acetate + ATP + Coenzyme A -> Acetyl-CoA + AMP + Diphosphate in the cytoplasm. Acetyl Coenzyme A Synthetase (EC 6.2.1.1), encoded by YO5_RS14250.
- S-Acetyldihydrolipoamide + Coenzyme A <-> Acetyl-CoA + dihydrolipoamide in the cytoplasm. pyruvate dehydrogenase (dihydrolipoamide) reversible (EC 2.3.1.12), encoded by YO5_RS02755 or YO5_RS15605.
- dihydrolipoamide + Nicotinamide adenine dinucleotide -> proton + lipoamide + Nicotinamide adenine dinucleotide - reduced in the cytoplasm. pyruvate dehydrogenase (dihydrolipoamide dehydrogenase) (EC 1.8.1.4), encoded by YO5_RS06775.
- D-Glyceraldehyde + Water + Nicotinamide adenine dinucleotide -> D-glycerate + 2 proton + Nicotinamide adenine dinucleotide - reduced in the cytoplasm. aldehyde dehydrogenase D glyceraldehyde NAD, encoded by YO5_RS17145 or YO5_RS19380 or YO5_RS01260 or YO5_RS16295.
- D-Glycerate 2-phosphate <-> Water + Phosphoenolpyruvate in the cytoplasm. Enolase (EC 4.2.1.11), encoded by 477228.3.3384_3.peg.
- ADP + proton + Phosphoenolpyruvate -> ATP + Pyruvate in the cytoplasm. Pyruvate Kinase (EC 2.7.1.40), encoded by 477228.3.3033_36.peg or 477228.3.956_36.peg.
- L-lactate + Nicotinamide adenine dinucleotide <-> proton + Nicotinamide adenine dinucleotide - reduced + Pyruvate in the cytoplasm. L-Lactate Dehydrogenase (EC 1.1.1.27), no gene assigned.
- ATP + Water + Pyruvate -> AMP + 2 proton + Phosphoenolpyruvate + hydrogenphosphate in the cytoplasm. phosphoenolpyruvate synthase (EC 2.7.9.2), encoded by YO5_RS13355.
- ATP + D-Fructose 1-phosphate -> ADP + D-Fructose 1,6-bisphosphate + proton in the cytoplasm. fructose-1-phosphate kinase (EC 2.7.1.56), encoded by YO5_RS13150 and unknown gene.
- D-Fructose 1,6-bisphosphate <-> Dihydroxyacetone phosphate + Glyceraldehyde 3-phosphate in the cytoplasm. Fructose-Bisphosphate Aldolase (EC 4.1.2.13), encoded by 477228.3.158_5.peg.
- Dihydroxyacetone phosphate <-> Glyceraldehyde 3-phosphate in the cytoplasm. Triose-Phosphate Isomerase (EC 5.3.1.1), encoded by 477228.3.2083_45.peg.
- Glyceraldehyde 3-phosphate + Nicotinamide adenine dinucleotide + hydrogenphosphate <-> 3-Phospho-D-glyceroyl phosphate + proton + Nicotinamide adenine dinucleotide - reduced in the cytoplasm. Glyceraldehyde-3-Phosphate Dehydrogenase (EC 1.2.1.12, 1.2.1.59), encoded by 477228.3.101_11.peg or 477228.3.3599_11.peg or 477228.3.3626_11.peg.
- Glyceraldehyde 3-phosphate + Nicotinamide adenine dinucleotide phosphate + hydrogenphosphate <-> 3-Phospho-D-glyceroyl phosphate + proton + Nicotinamide adenine dinucleotide phosphate - reduced in the cytoplasm. D-Glyceraldehyde-3-phosphate:NADP+ oxidoreductase(phosphorylating) (EC 1.2.1.13, 1.2.1.59), encoded by 477228.3.1185_15.peg.
- 3-Phospho-D-glycerate + ATP <-> 3-Phospho-D-glyceroyl phosphate + ADP in the cytoplasm. Phosphoglycerate Kinase (EC 2.7.2.3), encoded by 477228.3.161_30.peg.
- D-Fructose 1,6-bisphosphate + Water -> D-Fructose 6-phosphate + hydrogenphosphate in the cytoplasm. Fructose-Bisphosphatase (EC 3.1.3.11), encoded by 477228.3.631_8.peg.
- beta-D-glucose 6-phosphate <-> D-Fructose 6-phosphate in the cytoplasm. beta-D-Glucose 6-phosphate ketol-isomerase (EC 5.3.1.9), encoded by YO5_RS10400.
- ATP + D-Fructose 6-phosphate -> ADP + D-Fructose 1,6-bisphosphate + proton in the cytoplasm. Phosphofructokinase (EC 2.7.1.11), no gene assigned.
- D-Glucose 6-phosphate <-> D-Fructose 6-phosphate in the cytoplasm. Glucose-6-Phosphate Isomerase (EC 5.3.1.9), encoded by 477228.3.2097_27.peg.
- beta D-glucose <-> D-glucose in the cytoplasm. aldose 1-epimerase (glucose), reversible (EC 5.1.3.3), encoded by YO5_RS01605.
- ATP + D-glucose -> ADP + D-Glucose 6-phosphate + proton in the cytoplasm. Hexokinase (D-Glucose:ATP) (EC 2.7.1.1, 2.7.1.2), encoded by YO5_RS17245.
- D-Glucose 6-phosphate <-> beta-D-glucose 6-phosphate in the cytoplasm. alpha-D-Glucose 6-phosphate ketol-isomerase (EC 5.3.1.9), encoded by YO5_RS10400.
- D-Glucose 1-phosphate <-> D-Glucose 6-phosphate in the cytoplasm. Phosphoglucomutase (EC 5.4.2.2, 5.4.2.5, 5.4.2.8), encoded by YO5_RS09225 or YO5_RS00650.
- ATP + beta D-glucose -> ADP + beta-D-glucose 6-phosphate + proton in the cytoplasm. ATPD-glucose 6-phosphotransferase (EC 2.7.1.1), encoded by YO5_RS17245.
- ATP + D-Tagatose 6-phosphate -> ADP + proton + D-Tagatose 1,6-biphosphate in the cytoplasm. Phosphofructokinase (EC 2.7.1.11), encoded by YO5_RS13150 and unknown gene.
- D-Glycerate 2-phosphate <-> 3-Phospho-D-glycerate in the cytoplasm. Phosphoglycerate Mutase (EC 5.4.2.1, 5.4.2.11, 5.4.2.12), encoded by YO5_RS03580.